One subsystem of iCN718 strain model 470.2423, a genome-scale metabolic model of Acinetobacter baumannii strain 470.2423: 3 reactions and 2 genes.

1. Trehalose-6-phosphate hydrolase, EC 3.2.1.122, 3.2.1.93
   H2O + Alpha,alpha'-Trehalose 6-phosphate => D-Glucose 6-phosphate + D-Glucose  (cytosol)

2. Alpha,alpha-trehalose-phosphate synthase (UDP-forming), EC 2.4.1.15
   D-Glucose 6-phosphate + UDPglucose <=> H+ + Alpha,alpha'-Trehalose 6-phosphate + UDP C9H11N2O12P2  (cytosol)
   Genes: ABAYE3007

3. Trehalose-phosphatase, EC 3.1.3.12
   H2O + Alpha,alpha'-Trehalose 6-phosphate => Phosphate + Trehalose  (cytosol)
   Genes: ABAYE3006

Genes: ABAYE3007, ABAYE3006

Subsystem: Starch and sucrose metabolism